SRR9220433.asm1 (Gibbons-Lab/2021_microbiome_course_data): Transport, solvent extrusion
Organism: an organism or community that the file does not name
18 reactions and 11 genes.
The model file names no subsystems; reactions are grouped by the subsystem or pathway that their identifiers have in BiGG, VMH, KEGG or MetaCyc, so a group may be only a fragment of its pathway.

1. Ampicilin  transport out via proton antiport TtgABC system  cytoplasmexternal (APCt5)
   Ampicillin [cytosol] + H+ [periplasm] → Ampicillin [extracellular space] + H+ [cytosol]
   Genes: (k141_123_32 and k141_123_33 and k141_6_11) or (k141_77_73 and k141_77_74 and k141_77_75)

2. Ampicilin  transport out via proton antiport TtgABC system  periplasmexternal (APCt6)
   Ampicillin [periplasm] + H+ [periplasm] → Ampicillin [extracellular space] + H+ [cytosol]
   Genes: (k141_123_32 and k141_123_33 and k141_6_11) or (k141_77_73 and k141_77_74 and k141_77_75)

3. Chloramphenicol extrusion (CMt2ex)
   Chloramphenicol [cytosol] + H+ [periplasm] → Chloramphenicol [extracellular space] + H+ [cytosol]
   Genes: (k141_123_32 and k141_123_33 and k141_6_11) or (k141_77_73 and k141_77_74 and k141_77_75)

4. Chloramphenicol extrusion via ABC system (CMtexabc)
   ATP [cytosol] + Chloramphenicol [cytosol] + H2O [cytosol] → ADP [cytosol] + Chloramphenicol [extracellular space] + H+ [cytosol] + Phosphate [cytosol]
   Genes: k141_45_150

5. Formaldehyde extrusion pump (FALDep)
   Formaldehyde [cytosol] + H+ [periplasm] → Formaldehyde [extracellular space] + H+ [cytosol]
   Genes: k141_27_6 and k141_77_8

6. Formaldehyde extrusion  pp (FALDtpp2)
   Formaldehyde [cytosol] + H+ [periplasm] → Formaldehyde [periplasm] + H+ [cytosol]
   Genes: k141_63_7

7. Indole transport out via proton antiport  cytosolexternal (INDOLEt5)
   H+ [periplasm] + Indole [cytosol] → H+ [cytosol] + Indole [extracellular space]
   Genes: (k141_123_32 and k141_123_33 and k141_6_11) or (k141_77_73 and k141_77_74 and k141_77_75)

8. Indole transport out via proton antiport  periplasmexternal (INDOLEt6)
   H+ [periplasm] + Indole [periplasm] → H+ [cytosol] + Indole [extracellular space]
   Genes: (k141_123_32 and k141_123_33 and k141_6_11) or (k141_77_73 and k141_77_74 and k141_77_75)

9. M xylene  transport out via proton antiport  cytosolexternal (MXYLt5)
   H+ [periplasm] + M-Xylene [cytosol] → H+ [cytosol] + M-Xylene [extracellular space]
   Genes: (k141_123_32 and k141_123_33 and k141_6_11) or (k141_77_73 and k141_77_74 and k141_77_75)

10. M xylene transport out via proton antiport  periplasmexternal (MXYLt6)
   H+ [periplasm] + M-Xylene [periplasm] → H+ [cytosol] + M-Xylene [extracellular space]
   Genes: (k141_123_32 and k141_123_33 and k141_6_11) or (k141_77_73 and k141_77_74 and k141_77_75)

11. Phenylethanol extrusiont via ABC system (PEALtabc)
   ATP [cytosol] + H2O [cytosol] + Phenylethyl alcohol [cytosol] → ADP [cytosol] + H+ [cytosol] + Phenylethyl alcohol [extracellular space] + Phosphate [cytosol]
   Genes: k141_45_150

12. P xylene  transport out via proton antiport  cytosolexternal (PXYLt5)
   H+ [periplasm] + P-methyltoluene [cytosol] → H+ [cytosol] + P-methyltoluene [extracellular space]
   Genes: (k141_123_32 and k141_123_33 and k141_6_11) or (k141_77_73 and k141_77_74 and k141_77_75)

13. P xylene transport out via proton antiport  periplasmexternal (PXYLt6)
   H+ [periplasm] + P-methyltoluene [periplasm] → H+ [cytosol] + P-methyltoluene [extracellular space]
   Genes: (k141_123_32 and k141_123_33 and k141_6_11) or (k141_77_73 and k141_77_74 and k141_77_75)

14. Toluene  transport out via proton antiport  cytosolexternal (TOLt5)
   H+ [periplasm] + Toluene [cytosol] → H+ [cytosol] + Toluene [extracellular space]
   Genes: (k141_123_32 and k141_123_33 and k141_6_11) or (k141_77_73 and k141_77_74 and k141_77_75)

15. Toluene  transport out via proton antiport  cytosolperiplasm (TOLt7)
   H+ [periplasm] + Toluene [cytosol] → H+ [cytosol] + Toluene [periplasm]
   Genes: k141_76_82

16. Toluene transport out via proton antiport  periplasmexternal (TOLt6)
   H+ [periplasm] + Toluene [periplasm] → H+ [cytosol] + Toluene [extracellular space]
   Genes: (k141_123_32 and k141_123_33 and k141_6_11) or (k141_77_73 and k141_77_74 and k141_77_75)

17. Tetracycline transport via TtgABC  system (TTRCYCt5)
   H+ [periplasm] + Tetracycline [cytosol] → H+ [cytosol] + Tetracycline [extracellular space]
   Genes: (k141_123_32 and k141_123_33 and k141_6_11) or (k141_77_73 and k141_77_74 and k141_77_75)

18. Tetracycline Efflux  MSF (TTRCYCt7pp)
   H+ [periplasm] + Tetracycline [cytosol] → H+ [cytosol] + Tetracycline [periplasm]
   Genes: k141_76_82

Genes: k141_123_32, k141_123_33, k141_6_11, k141_77_73, k141_77_74, k141_77_75, k141_45_150, k141_27_6, k141_77_8, k141_63_7, k141_76_82